Peptidoglycan biosynthesis in Prochlorococcus marinus subsp. pastoris str. CCMP1986
Subsystem of Model Exported from COBRA Toolbox (segrelab/Prochlorococcus_Model), a genome-scale metabolic model of Prochlorococcus marinus subsp. pastoris str. CCMP1986. It holds 5 reactions and 6 genes.

1. UDP-N-acetylmuramoyl-L-alanyl-D-glutamyl-meso-2,6-diaminoheptanedioate:D-alanyl-D-alanine ligase(ADP-forming) (R04617)
   ATP + D-Alanyl-D-alanine + UDP-N-acetylmuramoyl-L-alanyl-D-gamma-glutamyl-meso-2_6-diaminopimelate → ADP + Orthophosphate + UDP-N-acetylmuramoyl-L-alanyl-D-glutamyl-6-carboxy-L-lysyl-D-alanyl-D-alanine  (cytoplasm)
   Genes: COBRAProtein240 and COBRAProtein161

2. UDP-N-acetylmuramoyl-L-alanyl-gamma-D-glutamyl-meso-2,6-diaminopimeloyl-D-alanyl-D-alanine:undecaprenyl-phosphate phospho-N-acetylmuramoyl-pentapeptide-transferase (R05630)
   UDP-N-acetylmuramoyl-L-alanyl-D-glutamyl-6-carboxy-L-lysyl-D-alanyl-D-alanine + di-trans_poly-cis-Undecaprenyl phosphate → UMP + Undecaprenyl-diphospho-N-acetylmuramoyl-L-alanyl-D-glutamyl-meso-2_6-diaminopimeloyl-D-alanyl-D-alanine  (cytoplasm)
   Genes: COBRAProtein566

3. UDP-N-acetyl-D-glucosamine:undecaprenyl-diphospho-N-acetylmuramoyl-L-alanyl-gamma-D-glutamyl-meso-2,6-diaminopimeloyl-D-alanyl-D-alanine 4-beta-N-acetylglucosaminlytransferase (R05032)
   UDP-N-acetyl-alpha-D-glucosamine + Undecaprenyl-diphospho-N-acetylmuramoyl-L-alanyl-D-glutamyl-meso-2_6-diaminopimeloyl-D-alanyl-D-alanine → UDP + Undecaprenyl-diphospho-N-acetylmuramoyl-(N-acetylglucosamine)-L-alanyl-D-glutamyl-meso-2_6-diaminopimeloyl-D-alanyl-D-alanine  (cytoplasm)
   Genes: COBRAProtein79

4. [poly-N-acetyl-D-glucosaminyl-(1->4)-(N-acetyl-D-muramoylpentapeptide)]-diphosphoundecaprenol:[N-acetyl-D-glucosaminyl-(1->4)-N-acetyl-D-muramoylpentapeptide]-diphosphoundecaprenol polysaccharidetransferase (R04519)
   Undecaprenyl-diphospho-N-acetylmuramoyl-(N-acetylglucosamine)-L-alanyl-D-glutamyl-meso-2_6-diaminopimeloyl-D-alanyl-D-alanine → di-trans_poly-cis-Undecaprenyl diphosphate + Peptidoglycan  (cytoplasm)
   Genes: COBRAProtein11

5. undecaprenyl-diphosphate phosphohydrolase (R05627)
   H2O + di-trans_poly-cis-Undecaprenyl diphosphate → Orthophosphate + di-trans_poly-cis-Undecaprenyl phosphate  (cytoplasm)
   Genes: COBRAProtein346